iTM686_sbml3 (SystemsBioinformatics/cbmpy): Valine leucine and isoleucine biosynthesis
Organism: Synechocystis sp. PCC 6803
16 reactions and 13 genes.

reaction | equation | compartment | EC | gene rule | PMID
IPMD: 3-isopropylmalate dehydrogenase reversible | NAD+ + 3-Carboxy-2-hydroxy-4-methylpentanoate → H+ + NADH + 3-Carboxy-4-methyl-2-oxopentanoate | cytosol | 1.1.1.85 | slr1517 | -
ACHBS: 2-aceto-2-hydroxybutanoate synthase | H+ + Pyruvate + 2-Oxobutanoate → CO2 + (S)-2-Aceto-2-hydroxybutanoate | cytosol | 2.2.1.6 | sll1981 and slr2088 and sll0065 | -
KARA2i: ketol-acid reductoisomerase (2-Aceto-2-hydroxybutanoate) | H+ + NADPH + (S)-2-Aceto-2-hydroxybutanoate → NADP+ + (R)-2,3-Dihydroxy-3-methylpentanoate | cytosol | 1.1.1.86 | sll1363 | -
DHAD2: Dihydroxy-acid dehydratase (2,3-dihydroxy-3-methylpentanoate) | (R)-2,3-Dihydroxy-3-methylpentanoate → H2O + (S)-3-Methyl-2-oxopentanoate | cytosol | 4.2.1.9 | slr0452 | -
ILETA: isoleucine transaminase | 2-Oxoglutarate + L-Isoleucine ⇌ L-Glutamate + (S)-3-Methyl-2-oxopentanoate | cytosol | 2.6.1.42 | slr0032 | -
LEUTAi: leucine transaminase (irreversible) | L-Glutamate + 4-Methyl-2-oxopentanoate → 2-Oxoglutarate + L-Leucine | cytosol | 2.6.1.42 | slr0032 | -
VALTA: valine transaminase | 2-Oxoglutarate + L-Valine ⇌ L-Glutamate + 3-Methyl-2-oxobutanoate | cytosol | 2.6.1.42 | slr0032 | -
LEUTA: leucine transaminase | 2-Oxoglutarate + L-Leucine ⇌ L-Glutamate + 4-Methyl-2-oxopentanoate | cytosol | 2.6.1.6 | slr0032 | -
LEUTRS: Leucyl-tRNA synthetase | ATP + L-Leucine + tRNA(Leu) → Diphosphate + AMP + L-Leucyl-tRNA(Leu) | cytosol | 6.1.1.4 | sll1074 | -
KARA1i: acetohydroxy acid isomeroreductase | H+ + NADPH + (S)-2-Acetolactate → NADP+ + (R)-2,3-Dihydroxy-3-methylbutanoate | cytosol | 1.1.1.86 | sll1363 | -
DHAD1: dihydroxy-acid dehydratase (2,3-dihydroxy-3-methylbutanoate) | (R)-2,3-Dihydroxy-3-methylbutanoate → H2O + 3-Methyl-2-oxobutanoate | cytosol | 4.2.1.9 | slr0452 | -
ILETRS: Isoleucyl-tRNA synthetase | ATP + L-Isoleucine + tRNA(Ile) → Diphosphate + AMP + L-Isoleucyl-tRNA(Ile) | cytosol | 6.1.1.5 | sll1362 | -
VALTRS: Valyl-tRNA synthetase | ATP + L-Valine + tRNA(Val) → Diphosphate + AMP + L-Valyl-tRNA(Val) | cytosol | 6.1.1.9 | slr0557 | -
IPPMIa: 3-isopropylmalate dehydratase | 3-Carboxy-2-hydroxy-4-methylpentanoate ⇌ H2O + 2-Isopropylmaleate | cytosol | 4.2.1.33 | sll1470 and sll1444 | -
IPPMIb: 2-isopropylmalate hydratase | H2O + 2-Isopropylmaleate ⇌ 3-Carboxy-3-hydroxy-4-methylpentanoate | cytosol | 4.2.1.33 | sll1470 and sll1444 | -
HIBD_syn: 3-hydroxyisobutyrate dehydrogenase | NAD+ + 3-Hydroxy-2-methylpropanoate → H+ + NADH + (S)-Methylmalonate semialdehyde | cytosol | 1.1.1.31 | slr0229 | -